# Biosynthesis of amino acids - Bifidobacterium adolescentis JCM 19861
KEGG pathway bfj01230
Organism: Bifidobacterium adolescentis JCM 19861 (Prokaryotes > Bacteria > Actinomycetota > Bifidobacterium)
The steps and any description are KEGG's general ones. This genome's genes are matched to them by orthology.
Class: Pathway map

This map presents a modular architecture of the biosynthesis pathways of twenty amino acids, which may be viewed as consisting of the core part and its extensions. The core part is the KEGG module for conversion of three-carbon compounds from glyceraldehyde-3P to pyruvate, together with the pathways around serine and glycine. This KEGG module is the most conserved one in the KEGG MODULE database and is found in almost all the completely sequenced genomes. The extensions are the pathways containing the reaction modules RM001, RM033, RM032, and RM002 for biosynthesis of branched-chain amino acids (left) and basic amino acids (bottom), and the pathways for biosynthesis of histidine and aromatic amino acids (top right). It is interesting to note that the so-called essential amino acids that cannot be synthesized in human and other organisms generally appear in these extensions. Furthermore, the bottom extension of basic amino acids appears to be most divergent containing multiple pathways for lysine biosynthesis and multiple gene sets for arginine biosynthesis.

Valine/isoleucine biosynthesis, pyruvate => valine / 2-oxobutanoate => isoleucine (module M00019, complete in this genome):
1) Pyruvate => (S)-2-Acetolactate. (S)-2-Acetolactate + CO2 <=> 2 Pyruvate (R00226, EC 2.2.1.6). Catalysed by acetolactate synthase I/II/III large subunit: B19861_02190; acetolactate synthase I/III small subunit: ilvN (B19861_02180).
2) (S)-2-Acetolactate <=> 3-Hydroxy-3-methyl-2-oxobutanoic acid (R05071, EC 1.1.1.86). Catalysed by ketol-acid reductoisomerase: ilvC_1 (B19861_00720), ilvC_2 (B19861_00730).
3) 3-Hydroxy-3-methyl-2-oxobutanoic acid => (R)-2,3-Dihydroxy-3-methylbutanoate. (R)-2,3-Dihydroxy-3-methylbutanoate + NADP+ <=> 3-Hydroxy-3-methyl-2-oxobutanoic acid + NADPH + H+ (R04440, EC 1.1.1.86). Catalysed by ketol-acid reductoisomerase: ilvC_1, ilvC_2.
* Alternative to steps 2-3: (S)-2-Acetolactate => (R)-2,3-Dihydroxy-3-methylbutanoate. (R)-2,3-Dihydroxy-3-methylbutanoate + NADP+ <=> (S)-2-Acetolactate + NADPH + H+ (R04439, EC 1.1.1.86). Catalysed by ketol-acid reductoisomerase: ilvC_1, ilvC_2.
4) (R)-2,3-Dihydroxy-3-methylbutanoate => 3-Methyl-2-oxobutanoic acid. (R)-2,3-Dihydroxy-3-methylbutanoate <=> 3-Methyl-2-oxobutanoic acid + H2O (R04441, EC 4.2.1.9). Catalysed by dihydroxy-acid dehydratase: ilvD (B19861_05290).
5) 3-Methyl-2-oxobutanoic acid <=> L-Valine. L-Valine + 2-Oxoglutarate <=> 3-Methyl-2-oxobutanoic acid + L-Glutamate (R01214, EC 2.6.1.42). Catalysed by branched-chain amino acid aminotransferase: B19861_08240.
6) New starting compound: 2-Oxobutanoate => (S)-2-Aceto-2-hydroxybutanoate. Pyruvate + 2-Oxobutanoate <=> (S)-2-Aceto-2-hydroxybutanoate + CO2 (R08648, EC 2.2.1.6). Catalysed by acetolactate synthase I/II/III large subunit: B19861_02190; acetolactate synthase I/III small subunit: ilvN.
7) (S)-2-Aceto-2-hydroxybutanoate <=> (R)-3-Hydroxy-3-methyl-2-oxopentanoate (R05069, EC 1.1.1.86). Catalysed by ketol-acid reductoisomerase: ilvC_1, ilvC_2.
8) (R)-3-Hydroxy-3-methyl-2-oxopentanoate => (R)-2,3-Dihydroxy-3-methylpentanoate. (R)-2,3-Dihydroxy-3-methylpentanoate + NADP+ <=> (R)-3-Hydroxy-3-methyl-2-oxopentanoate + NADPH + H+ (R05068, EC 1.1.1.86). Catalysed by ketol-acid reductoisomerase: ilvC_1, ilvC_2.
9) (R)-2,3-Dihydroxy-3-methylpentanoate => (S)-3-Methyl-2-oxopentanoic acid. (R)-2,3-Dihydroxy-3-methylpentanoate <=> (S)-3-Methyl-2-oxopentanoic acid + H2O (R05070, EC 4.2.1.9). Catalysed by dihydroxy-acid dehydratase: ilvD.
10) (S)-3-Methyl-2-oxopentanoic acid <=> L-Isoleucine. L-Isoleucine + 2-Oxoglutarate <=> (S)-3-Methyl-2-oxopentanoic acid + L-Glutamate (R02199, EC 2.6.1.42). Catalysed by branched-chain amino acid aminotransferase: B19861_08240.

Lysine biosynthesis, succinyl-DAP pathway, aspartate => lysine (module M00016, complete in this genome):
1) L-Aspartate => 4-Phospho-L-aspartate. ATP + L-Aspartate <=> ADP + 4-Phospho-L-aspartate (R00480, EC 2.7.2.4). Catalysed by aspartate kinase: B19861_01340.
2) 4-Phospho-L-aspartate => L-Aspartate 4-semialdehyde. L-Aspartate 4-semialdehyde + Orthophosphate + NADP+ <=> 4-Phospho-L-aspartate + NADPH + H+ (R02291, EC 1.2.1.11). Catalysed by aspartate-semialdehyde dehydrogenase: asd (B19861_01360).
3) L-Aspartate 4-semialdehyde => (2S,4S)-4-Hydroxy-2,3,4,5-tetrahydrodipicolinate. L-Aspartate 4-semialdehyde + Pyruvate <=> (2S,4S)-4-Hydroxy-2,3,4,5-tetrahydrodipicolinate + H2O (R10147, EC 4.3.3.7). Catalysed by 4-hydroxy-tetrahydrodipicolinate synthase: dapA (B19861_15420).
4) (2S,4S)-4-Hydroxy-2,3,4,5-tetrahydrodipicolinate => 2,3,4,5-Tetrahydrodipicolinate. 2,3,4,5-Tetrahydrodipicolinate + NAD+ + H2O <=> (2S,4S)-4-Hydroxy-2,3,4,5-tetrahydrodipicolinate + NADH + H+ (R04198, EC 1.17.1.8). Catalysed by 4-hydroxy-tetrahydrodipicolinate reductase: dapB (B19861_15480). Alternatively: 2,3,4,5-Tetrahydrodipicolinate + NADP+ + H2O <=> (2S,4S)-4-Hydroxy-2,3,4,5-tetrahydrodipicolinate + NADPH + H+ (R04199, EC 1.17.1.8). Catalysed by 4-hydroxy-tetrahydrodipicolinate reductase: dapB.
5) 2,3,4,5-Tetrahydrodipicolinate => N-Succinyl-2-L-amino-6-oxoheptanedioate. Succinyl-CoA + 2,3,4,5-Tetrahydrodipicolinate + H2O <=> CoA + N-Succinyl-2-L-amino-6-oxoheptanedioate (R04365, EC 2.3.1.117). Catalysed by 2,3,4,5-tetrahydropyridine-2,6-dicarboxylate N-succinyltransferase: dapD (B19861_04460).
6) N-Succinyl-2-L-amino-6-oxoheptanedioate => N-Succinyl-LL-2,6-diaminoheptanedioate. N-Succinyl-LL-2,6-diaminoheptanedioate + 2-Oxoglutarate <=> N-Succinyl-2-L-amino-6-oxoheptanedioate + L-Glutamate (R04475, EC 2.6.1.17). Catalysed by acetylornithine/N-succinyldiaminopimelate aminotransferase: B19861_11150.
7) N-Succinyl-LL-2,6-diaminoheptanedioate => LL-2,6-Diaminoheptanedioate. N-Succinyl-LL-2,6-diaminoheptanedioate + H2O <=> Succinate + LL-2,6-Diaminoheptanedioate (R02734, EC 3.5.1.18). Catalysed by succinyl-diaminopimelate desuccinylase: dapE (B19861_02370).
8) LL-2,6-Diaminoheptanedioate <=> meso-2,6-Diaminoheptanedioate (R02735, EC 5.1.1.7). Catalysed by diaminopimelate epimerase: dapF (B19861_14740).
9) meso-2,6-Diaminoheptanedioate => L-Lysine. meso-2,6-Diaminoheptanedioate <=> L-Lysine + CO2 (R00451, EC 4.1.1.20). Catalysed by diaminopimelate decarboxylase: B19861_16530.

Methionine biosynthesis, aspartate => homoserine => methionine (module M00017, complete in this genome):
1) L-Aspartate => 4-Phospho-L-aspartate. Reaction R00480 (B19861_01340), as in step 1 of module M00016.
2) 4-Phospho-L-aspartate => L-Aspartate 4-semialdehyde. Reaction R02291 (asd), as in step 2 of module M00016.
3) L-Aspartate 4-semialdehyde => L-Homoserine. L-Homoserine + NAD+ <=> L-Aspartate 4-semialdehyde + NADH + H+ (R01773, EC 1.1.1.3). Catalysed by homoserine dehydrogenase: B19861_16520. Alternatively: L-Homoserine + NADP+ <=> L-Aspartate 4-semialdehyde + NADPH + H+ (R01775, EC 1.1.1.3). Catalysed by homoserine dehydrogenase: B19861_16520.
4) L-Homoserine => O-Succinyl-L-homoserine. Succinyl-CoA + L-Homoserine <=> CoA + O-Succinyl-L-homoserine (R01777, EC 2.3.1.46). Catalysed by homoserine O-succinyltransferase/O-acetyltransferase: metA (B19861_16700).
5) O-Succinyl-L-homoserine => L-Cystathionine. O-Succinyl-L-homoserine + L-Cysteine <=> L-Cystathionine + Succinate (R03260, EC 2.5.1.48). Catalysed by cystathionine gamma-synthase: B19861_04710.
6) From the product of step 3: L-Homoserine => O-Phospho-L-homoserine. ATP + L-Homoserine <=> ADP + O-Phospho-L-homoserine (R01771, EC 2.7.1.39). Catalysed by homoserine kinase: thrB (B19861_16500).
7) O-Phospho-L-homoserine => L-Cystathionine. Reaction R13363. No gene is listed for this step.
8) L-Cystathionine => L-Homocysteine. L-Cystathionine + H2O <=> L-Homocysteine + Ammonia + Pyruvate (R01286, EC 4.4.1.13). Catalysed by cysteine-S-conjugate beta-lyase: B19861_04870; cysteine-S-conjugate beta-lyase: B19861_06400, B19861_14770.
9) L-Homocysteine => L-Methionine. 5-Methyltetrahydropteroyltri-L-glutamate + L-Homocysteine <=> Tetrahydropteroyltri-L-glutamate + L-Methionine (R04405, EC 2.1.1.14). Catalysed by 5-methyltetrahydropteroyltriglutamate--homocysteine methyltransferase: metE (B19861_08370).

Glycolysis, core module involving three-carbon compounds (module M00002, complete in this genome):
1) Glycerone phosphate <=> D-Glyceraldehyde 3-phosphate. D-Glyceraldehyde 3-phosphate <=> Glycerone phosphate (R01015, EC 5.3.1.1). Catalysed by triosephosphate isomerase (TIM): tpiA (B19861_09190).
2) D-Glyceraldehyde 3-phosphate <=> 3-Phospho-D-glyceroyl phosphate. D-Glyceraldehyde 3-phosphate + Orthophosphate + NAD+ <=> 3-Phospho-D-glyceroyl phosphate + NADH + H+ (R01061, EC 1.2.1.12). Catalysed by glyceraldehyde 3-phosphate dehydrogenase (phosphorylating): gap (B19861_13010).
3) 3-Phospho-D-glyceroyl phosphate <=> 3-Phospho-D-glycerate. ATP + 3-Phospho-D-glycerate <=> ADP + 3-Phospho-D-glyceroyl phosphate (R01512, EC 2.7.2.3). Catalysed by phosphoglycerate kinase: B19861_09200.
4) 3-Phospho-D-glycerate <=> 2-Phospho-D-glycerate. 2-Phospho-D-glycerate <=> 3-Phospho-D-glycerate (R01518, EC 5.4.2.11). Catalysed by 2,3-bisphosphoglycerate-dependent phosphoglycerate mutase: B19861_03730, B19861_10500.
5) 2-Phospho-D-glycerate <=> Phosphoenolpyruvate. 2-Phospho-D-glycerate <=> Phosphoenolpyruvate + H2O (R00658, EC 4.2.1.11). Catalysed by enolase 1/2/3: eno (B19861_06510).
6) Phosphoenolpyruvate => Pyruvate. ATP + Pyruvate <=> ADP + Phosphoenolpyruvate (R00200, EC 2.7.1.40). Catalysed by pyruvate kinase: pyk (B19861_07530).

Ornithine biosynthesis, glutamate => ornithine (module M00028, complete in this genome):
1) L-Glutamate => N-Acetyl-L-glutamate. Acetyl-CoA + L-Glutamate <=> CoA + N-Acetyl-L-glutamate (R00259, EC 2.3.1.1). Catalysed by glutamate N-acetyltransferase / amino-acid N-acetyltransferase: argJ (B19861_11170); N-acetylglutamate synthase: B19861_18520.
2) N-Acetyl-L-glutamate => N-Acetyl-L-glutamate 5-phosphate. ATP + N-Acetyl-L-glutamate <=> ADP + N-Acetyl-L-glutamate 5-phosphate (R02649, EC 2.7.2.8). Catalysed by acetylglutamate kinase: argB (B19861_11160).
3) N-Acetyl-L-glutamate 5-phosphate => N-Acetyl-L-glutamate 5-semialdehyde. N-Acetyl-L-glutamate 5-semialdehyde + Orthophosphate + NADP+ <=> N-Acetyl-L-glutamate 5-phosphate + NADPH + H+ (R03443, EC 1.2.1.38). Catalysed by N-acetyl-gamma-glutamyl-phosphate reductase: argC (B19861_11180).
4) N-Acetyl-L-glutamate 5-semialdehyde => N-Acetylornithine. N-Acetylornithine + 2-Oxoglutarate <=> N-Acetyl-L-glutamate 5-semialdehyde + L-Glutamate (R02283, EC 2.6.1.11). Catalysed by acetylornithine/N-succinyldiaminopimelate aminotransferase: B19861_11150.
5) N-Acetylornithine => L-Ornithine. N-Acetylornithine + L-Glutamate <=> L-Ornithine + N-Acetyl-L-glutamate (R02282, EC 2.3.1.35). Catalysed by glutamate N-acetyltransferase / amino-acid N-acetyltransferase: argJ.

Pentose phosphate pathway, non-oxidative phase, fructose-6P => ribose-5P (module M00007, complete in this genome):
1) D-Fructose 6-phosphate + D-Glyceraldehyde 3-phosphate <=> D-Erythrose 4-phosphate + D-Xylulose 5-phosphate (R01067, EC 2.2.1.1). Catalysed by transketolase: tkt (B19861_09140).
2) D-Erythrose 4-phosphate + D-Fructose 6-phosphate <=> Sedoheptulose 7-phosphate + D-Glyceraldehyde 3-phosphate. Sedoheptulose 7-phosphate + D-Glyceraldehyde 3-phosphate <=> D-Erythrose 4-phosphate + D-Fructose 6-phosphate (R08575, EC 2.2.1.2). Catalysed by transaldolase: tal (B19861_09150).
3) Sedoheptulose 7-phosphate + D-Glyceraldehyde 3-phosphate <=> D-Ribose 5-phosphate + D-Xylulose 5-phosphate (R01641, EC 2.2.1.1). Catalysed by transketolase: tkt.
4) D-Xylulose 5-phosphate <=> D-Ribulose 5-phosphate. D-Ribulose 5-phosphate <=> D-Xylulose 5-phosphate (R01529, EC 5.1.3.1). Catalysed by ribulose-phosphate 3-epimerase: rpe (B19861_08740).
5) D-Ribulose 5-phosphate <=> D-Ribose 5-phosphate. D-Ribose 5-phosphate <=> D-Ribulose 5-phosphate (R01056, EC 5.3.1.6). Catalysed by ribose 5-phosphate isomerase A: rpiA (B19861_03560).

Serine biosynthesis, glycerate-3P => serine (module M00020, complete in this genome):
1) 3-Phospho-D-glycerate <=> 3-Phosphonooxypyruvate. 3-Phospho-D-glycerate + NAD+ <=> 3-Phosphonooxypyruvate + NADH + H+ (R01513, EC 1.1.1.95). Catalysed by D-3-phosphoglycerate dehydrogenase / 2-oxoglutarate reductase: serA (B19861_13940).
2) 3-Phosphonooxypyruvate <=> O-Phospho-L-serine. O-Phospho-L-serine + 2-Oxoglutarate <=> 3-Phosphonooxypyruvate + L-Glutamate (R04173, EC 2.6.1.52). Catalysed by phosphoserine aminotransferase: serC (B19861_03780).
3) O-Phospho-L-serine => L-Serine. O-Phospho-L-serine + H2O <=> L-Serine + Orthophosphate (R00582, EC 3.1.3.3). Catalysed by phosphoserine phosphatase: serB (B19861_05350).

Citrate cycle, first carbon oxidation, oxaloacetate => 2-oxoglutarate (module M00010, complete in this genome):
1) Oxaloacetate + Acetyl-CoA => Citrate. Citrate + CoA <=> Acetyl-CoA + H2O + Oxaloacetate (R00351, EC 2.3.3.1). Catalysed by citrate synthase: B19861_04450.
2) Citrate => Isocitrate. Citrate <=> cis-Aconitate + H2O (R01325, EC 4.2.1.3). Catalysed by aconitate hydratase A / 2-methylisocitrate dehydratase: acnA (B19861_12730). Then: Isocitrate <=> cis-Aconitate + H2O (R01900, EC 4.2.1.3). Catalysed by aconitate hydratase A / 2-methylisocitrate dehydratase: acnA. Alternatively: Citrate <=> Isocitrate (R01324, EC 4.2.1.3). Catalysed by aconitate hydratase A / 2-methylisocitrate dehydratase: acnA.
3) Isocitrate => 2-Oxoglutarate. Isocitrate + NADP+ <=> Oxalosuccinate + NADPH + H+ (R01899, EC 1.1.1.42). Catalysed by isocitrate dehydrogenase: B19861_08570. Then: Oxalosuccinate <=> 2-Oxoglutarate + CO2 (R00268, EC 1.1.1.42). Catalysed by isocitrate dehydrogenase: B19861_08570. Alternatively: Isocitrate + NADP+ <=> 2-Oxoglutarate + CO2 + NADPH + H+ (R00267, EC 1.1.1.42). Catalysed by isocitrate dehydrogenase: B19861_08570.

Proline biosynthesis, glutamate => proline (module M00015, complete in this genome):
1) L-Glutamate => L-Glutamyl 5-phosphate. ATP + L-Glutamate <=> ADP + L-Glutamyl 5-phosphate (R00239, EC 2.7.2.11). Catalysed by glutamate 5-kinase: proB (B19861_02420).
2) L-Glutamyl 5-phosphate => L-Glutamate 5-semialdehyde. L-Glutamate 5-semialdehyde + Orthophosphate + NADP+ <=> L-Glutamyl 5-phosphate + NADPH + H+ (R03313, EC 1.2.1.41). Catalysed by glutamate-5-semialdehyde dehydrogenase: B19861_10790.
3) L-Glutamate 5-semialdehyde => (S)-1-Pyrroline-5-carboxylate. L-Glutamate 5-semialdehyde <=> (S)-1-Pyrroline-5-carboxylate + H2O (R03314). Non-enzymatic.
4) (S)-1-Pyrroline-5-carboxylate => L-Proline. L-Proline + NADP+ <=> (S)-1-Pyrroline-5-carboxylate + NADPH + H+ (R01251, EC 1.5.1.2). Catalysed by pyrroline-5-carboxylate reductase: proC (B19861_05990).

Arginine biosynthesis, ornithine => arginine (module M00844, complete in this genome):
1) Carbamoyl phosphate + L-Ornithine => L-Citrulline. Carbamoyl phosphate + L-Ornithine <=> Orthophosphate + L-Citrulline (R01398, EC 2.1.3.3). Catalysed by ornithine carbamoyltransferase: argF (B19861_11140).
2) L-Citrulline + L-Aspartate => N-(L-Arginino)succinate. ATP + L-Citrulline + L-Aspartate <=> AMP + Diphosphate + N-(L-Arginino)succinate (R01954, EC 6.3.4.5). Catalysed by argininosuccinate synthase: B19861_11120.
3) N-(L-Arginino)succinate => L-Arginine + Fumarate. N-(L-Arginino)succinate <=> Fumarate + L-Arginine (R01086, EC 4.3.2.1). Catalysed by argininosuccinate lyase: argH (B19861_11110).

Histidine biosynthesis, PRPP => histidine (module M00026, partly present):
1) 5-Phospho-alpha-D-ribose 1-diphosphate => 1-(5-Phospho-D-ribosyl)-ATP. 1-(5-Phospho-D-ribosyl)-ATP + Diphosphate <=> ATP + 5-Phospho-alpha-D-ribose 1-diphosphate (R01071, EC 2.4.2.17). Catalysed by ATP phosphoribosyltransferase: hisG (B19861_08760).
2) 1-(5-Phospho-D-ribosyl)-ATP => Phosphoribosyl-AMP. 1-(5-Phospho-D-ribosyl)-ATP + H2O <=> Phosphoribosyl-AMP + Diphosphate (R04035, EC 3.6.1.31). Catalysed by phosphoribosyl-ATP pyrophosphohydrolase: B19861_08750.
3) Phosphoribosyl-AMP => 5-(5-Phospho-D-ribosylaminoformimino)-1-(5-phosphoribosyl)-imidazole-4-carboxamide. Phosphoribosyl-AMP + H2O <=> 5-(5-Phospho-D-ribosylaminoformimino)-1-(5-phosphoribosyl)-imidazole-4-carboxamide (R04037, EC 3.5.4.19). Catalysed by phosphoribosyl-AMP cyclohydrolase: hisI (B19861_08690).
4) 5-(5-Phospho-D-ribosylaminoformimino)-1-(5-phosphoribosyl)-imidazole-4-carboxamide <=> N-(5'-Phospho-D-1'-ribulosylformimino)-5-amino-1-(5''-phospho-D-ribosyl)-4-imidazolecarboxamide (R04640, EC 5.3.1.16). Catalysed by phosphoribosyl isomerase A: priA (B19861_14160).
5) N-(5'-Phospho-D-1'-ribulosylformimino)-5-amino-1-(5''-phospho-D-ribosyl)-4-imidazolecarboxamide => D-erythro-1-(Imidazol-4-yl)glycerol 3-phosphate. N-(5'-Phospho-D-1'-ribulosylformimino)-5-amino-1-(5''-phospho-D-ribosyl)-4-imidazolecarboxamide + L-Glutamine <=> D-erythro-1-(Imidazol-4-yl)glycerol 3-phosphate + 1-(5'-Phosphoribosyl)-5-amino-4-imidazolecarboxamide + L-Glutamate (R04558, EC 4.3.2.10). Catalysed by imidazole glycerol-phosphate synthase subunit HisF: hisF (B19861_08680); imidazole glycerol-phosphate synthase subunit HisH: hisH (B19861_14170).
6) D-erythro-1-(Imidazol-4-yl)glycerol 3-phosphate => 3-(Imidazol-4-yl)-2-oxopropyl phosphate. D-erythro-1-(Imidazol-4-yl)glycerol 3-phosphate <=> 3-(Imidazol-4-yl)-2-oxopropyl phosphate + H2O (R03457, EC 4.2.1.19). Catalysed by imidazoleglycerol-phosphate dehydratase: hisB (B19861_14190).
7) 3-(Imidazol-4-yl)-2-oxopropyl phosphate => L-Histidinol phosphate. L-Histidinol phosphate + 2-Oxoglutarate <=> 3-(Imidazol-4-yl)-2-oxopropyl phosphate + L-Glutamate (R03243, EC 2.6.1.9). Catalysed by histidinol-phosphate aminotransferase: B19861_14200.
8) L-Histidinol phosphate => L-Histidinol. Reaction R03013. No gene is listed for this step.
9) L-Histidinol => L-Histidinal. L-Histidinol + NAD+ <=> L-Histidinal + NADH + H+ (R03012, EC 1.1.1.23). Catalysed by histidinol dehydrogenase: hisD (B19861_14210).
10) L-Histidinal => L-Histidine. L-Histidinal + H2O + NAD+ <=> L-Histidine + NADH + H+ (R01163, EC 1.1.1.23). Catalysed by histidinol dehydrogenase: hisD.

Shikimate pathway, phosphoenolpyruvate + erythrose-4P => chorismate (module M00022, partly present):
1) Phosphoenolpyruvate + D-Erythrose 4-phosphate => 2-Dehydro-3-deoxy-D-arabino-heptonate 7-phosphate. Phosphoenolpyruvate + D-Erythrose 4-phosphate + H2O <=> 2-Dehydro-3-deoxy-D-arabino-heptonate 7-phosphate + Orthophosphate (R01826, EC 2.5.1.54). Catalysed by 3-deoxy-7-phosphoheptulonate synthase: B19861_02710, B19861_02720.
2) 2-Dehydro-3-deoxy-D-arabino-heptonate 7-phosphate => 3-Dehydroquinate. 2-Dehydro-3-deoxy-D-arabino-heptonate 7-phosphate <=> 3-Dehydroquinate + Orthophosphate (R03083, EC 4.2.3.4). Catalysed by shikimate kinase / 3-dehydroquinate synthase: B19861_07830.
3) 3-Dehydroquinate => 3-Dehydroshikimate. 3-Dehydroquinate <=> 3-Dehydroshikimate + H2O (R03084, EC 4.2.1.10). Catalysed by 3-dehydroquinate dehydratase II: aroQ (B19861_07840).
4) 3-Dehydroshikimate => Shikimate. Reaction R02413. No gene is listed for this step.
5) Shikimate => Shikimate 3-phosphate. ATP + Shikimate <=> ADP + Shikimate 3-phosphate (R02412, EC 2.7.1.71). Catalysed by shikimate kinase / 3-dehydroquinate synthase: B19861_07830.
6) Shikimate 3-phosphate => 5-O-(1-Carboxyvinyl)-3-phosphoshikimate. Phosphoenolpyruvate + Shikimate 3-phosphate <=> Orthophosphate + 5-O-(1-Carboxyvinyl)-3-phosphoshikimate (R03460, EC 2.5.1.19). Catalysed by 3-phosphoshikimate 1-carboxyvinyltransferase: aroA (B19861_07620).
7) 5-O-(1-Carboxyvinyl)-3-phosphoshikimate => Chorismate. 5-O-(1-Carboxyvinyl)-3-phosphoshikimate <=> Chorismate + Orthophosphate (R01714, EC 4.2.3.5). Catalysed by chorismate synthase: aroC (B19861_07820).

Phenylalanine biosynthesis, chorismate => phenylpyruvate => phenylalanine (module M00024, partly present):
1) Chorismate <=> Prephenate (R01715, EC 5.4.99.5). Catalysed by chorismate mutase: B19861_16810; chorismate mutase / prephenate dehydratase: B19861_12890.
2) Prephenate => Phenylpyruvate. Prephenate <=> Phenylpyruvate + H2O + CO2 (R01373, EC 4.2.1.51). Catalysed by chorismate mutase / prephenate dehydratase: B19861_12890.
3) Phenylpyruvate => L-Phenylalanine. L-Phenylalanine + 2-Oxoglutarate <=> Phenylpyruvate + L-Glutamate (R00694, EC 2.6.1.1, 2.6.1.9). Catalysed by aspartate aminotransferase: B19861_02430; histidinol-phosphate aminotransferase: B19861_14200; aspartate aminotransferase: B19861_01890.

Tyrosine biosynthesis, chorismate => HPP => tyrosine (module M00025, partly present):
1) Chorismate => Prephenate. Reaction R01715 (B19861_16810, B19861_12890), as in step 1 of module M00024.
2) Prephenate => 3-(4-Hydroxyphenyl)pyruvate. Prephenate + NAD+ <=> 3-(4-Hydroxyphenyl)pyruvate + CO2 + NADH + H+ (R01728, EC 1.3.1.12). Catalysed by prephenate dehydrogenase: B19861_12880.
3) 3-(4-Hydroxyphenyl)pyruvate => L-Tyrosine. L-Tyrosine + 2-Oxoglutarate <=> 3-(4-Hydroxyphenyl)pyruvate + L-Glutamate (R00734, EC 2.6.1.1, 2.6.1.9). Catalysed by aspartate aminotransferase: B19861_02430; histidinol-phosphate aminotransferase: B19861_14200; aspartate aminotransferase: B19861_01890.

Isoleucine biosynthesis, pyruvate => 2-oxobutanoate (module M00535, partly present):
1) Pyruvate => (R)-2-Methylmalate. Reaction R07399. No gene is listed for this step.
2) (R)-2-Methylmalate => 2-Methylmaleate. (R)-2-Methylmalate <=> 2-Methylmaleate + H2O (R03896, EC 4.2.1.35). Catalysed by 3-isopropylmalate/(R)-2-methylmalate dehydratase large subunit: leuC (B19861_01720); 3-isopropylmalate/(R)-2-methylmalate dehydratase small subunit: leuD (B19861_01730).
3) 2-Methylmaleate => D-erythro-3-Methylmalate. 2-Methylmaleate + H2O <=> D-erythro-3-Methylmalate (R03898, EC 4.2.1.35). Catalysed by 3-isopropylmalate/(R)-2-methylmalate dehydratase large subunit: leuC; 3-isopropylmalate/(R)-2-methylmalate dehydratase small subunit: leuD.
4) D-erythro-3-Methylmalate => 2-Oxobutanoate. 2-Oxobutanoate + CO2 + NADH + H+ <=> D-erythro-3-Methylmalate + NAD+ (R00994, EC 1.1.1.85). Catalysed by 3-isopropylmalate dehydrogenase: B19861_15860.

Cysteine biosynthesis, methionine => cysteine (module M00609, partly present):
1) L-Methionine => S-Adenosyl-L-methionine. Orthophosphate + Diphosphate + S-Adenosyl-L-methionine <=> ATP + L-Methionine + H2O (R00177, EC 2.5.1.6). Catalysed by S-adenosylmethionine synthetase: metK (B19861_05310).
2) S-Adenosyl-L-methionine => S-Adenosyl-L-homocysteine. Reaction R10404. No gene is listed for this step.
3) S-Adenosyl-L-homocysteine => S-Ribosyl-L-homocysteine. S-Adenosyl-L-homocysteine + H2O <=> S-Ribosyl-L-homocysteine + Adenine (R00194, EC 3.2.2.9). Catalysed by adenosylhomocysteine nucleosidase: mtnN (B19861_02730).
4) S-Ribosyl-L-homocysteine => L-Homocysteine. S-Ribosyl-L-homocysteine <=> (S)-4,5-Dihydroxypentane-2,3-dione + L-Homocysteine (R01291, EC 4.4.1.21). Catalysed by S-ribosylhomocysteine lyase: B19861_04730.
5) L-Homocysteine => L-Cystathionine. Reaction R10305. No gene is listed for this step.
6) L-Cystathionine => L-Cysteine. Reaction R01001. No gene is listed for this step.

Further reactions:
* L-Threonine => 2-Oxobutanoate. L-Threonine <=> 2-Oxobutanoate + Ammonia (R00996, EC 4.3.1.19). Catalysed by threonine dehydratase: ilvA (B19861_18080).
* Chorismate => Anthranilate. Chorismate + Ammonia <=> Anthranilate + Pyruvate + H2O (R00985, EC 4.1.3.27). Catalysed by anthranilate synthase component I: trpE (B19861_08700).
* Chorismate => Anthranilate. Chorismate + L-Glutamine <=> Anthranilate + Pyruvate + L-Glutamate (R00986, EC 4.1.3.27). Catalysed by anthranilate synthase component I: trpE.
* Anthranilate => N-(5-Phospho-D-ribosyl)anthranilate. N-(5-Phospho-D-ribosyl)anthranilate + Diphosphate <=> Anthranilate + 5-Phospho-alpha-D-ribose 1-diphosphate (R01073, EC 2.4.2.18). Catalysed by anthranilate phosphoribosyltransferase: trpD (B19861_12400).
* N-(5-Phospho-D-ribosyl)anthranilate <=> 1-(2-Carboxyphenylamino)-1-deoxy-D-ribulose 5-phosphate (R03509, EC 5.3.1.24). Catalysed by phosphoribosyl isomerase A: priA.
* Indoleglycerol phosphate => L-Tryptophan. L-Serine + Indoleglycerol phosphate <=> L-Tryptophan + D-Glyceraldehyde 3-phosphate + H2O (R02722, EC 4.2.1.20). Catalysed by tryptophan synthase alpha chain: trpA (B19861_08720); tryptophan synthase beta chain: B19861_08710.
* O-Phospho-L-homoserine => L-Threonine. O-Phospho-L-homoserine + H2O <=> L-Threonine + Orthophosphate (R01466, EC 4.2.3.1). Catalysed by threonine synthase: thrC (B19861_10810).
* D-Fructose 1,6-bisphosphate <=> D-Glyceraldehyde 3-phosphate. D-Fructose 1,6-bisphosphate <=> Glycerone phosphate + D-Glyceraldehyde 3-phosphate (R01068, EC 4.1.2.13). Catalysed by fructose-bisphosphate aldolase, class II: fbaA (B19861_00510).
* L-Arogenate => L-Phenylalanine. L-Arogenate <=> L-Phenylalanine + H2O + CO2 (R00691, EC 4.2.1.51). Catalysed by chorismate mutase / prephenate dehydratase: B19861_12890.
* L-Serine => O-Acetyl-L-serine. L-Serine + Acetyl-CoA <=> O-Acetyl-L-serine + CoA (R00586, EC 2.3.1.30). Catalysed by serine O-acetyltransferase: B19861_16210.
* L-Serine + L-Homocysteine => L-Cystathionine. L-Serine + L-Homocysteine <=> L-Cystathionine + H2O (R01290, EC 4.2.1.22). Catalysed by cystathionine beta-synthase: B19861_04700.
* D-Ribose 5-phosphate => 5-Phospho-alpha-D-ribose 1-diphosphate. ATP + D-Ribose 5-phosphate <=> AMP + 5-Phospho-alpha-D-ribose 1-diphosphate (R01049, EC 2.7.6.1). Catalysed by ribose-phosphate pyrophosphokinase: B19861_10760, B19861_17130.
* 3-Methyl-2-oxobutanoic acid => alpha-Isopropylmalate. alpha-Isopropylmalate + CoA <=> Acetyl-CoA + 3-Methyl-2-oxobutanoic acid + H2O (R01213, EC 2.3.3.13). Catalysed by 2-isopropylmalate synthase: leuA (B19861_01400).
* alpha-Isopropylmalate => (2R,3S)-3-Isopropylmalate. (2R,3S)-3-Isopropylmalate <=> alpha-Isopropylmalate (R10170, EC 4.2.1.33). Catalysed by 3-isopropylmalate/(R)-2-methylmalate dehydratase large subunit: leuC; 3-isopropylmalate/(R)-2-methylmalate dehydratase small subunit: leuD.
* (2R,3S)-3-Isopropylmalate => 4-Methyl-2-oxopentanoate. (2R,3S)-3-Isopropylmalate + NAD+ <=> 4-Methyl-2-oxopentanoate + CO2 + NADH + H+ (R10052, EC 1.1.1.85). Catalysed by 3-isopropylmalate dehydrogenase: B19861_15860.
* L-Aspartate <=> Oxaloacetate. L-Aspartate + 2-Oxoglutarate <=> Oxaloacetate + L-Glutamate (R00355, EC 2.6.1.1). Catalysed by aspartate aminotransferase: B19861_02430; aspartate aminotransferase: B19861_01890.
* L-Aspartate => L-Asparagine. ATP + L-Aspartate + L-Glutamine + H2O <=> AMP + Diphosphate + L-Asparagine + L-Glutamate (R00578, EC 6.3.5.4). Catalysed by asparagine synthase (glutamine-hydrolysing): asnB (B19861_12990).
* L-Glutamate => L-Glutamine. ATP + L-Glutamate + Ammonia <=> ADP + Orthophosphate + L-Glutamine (R00253, EC 6.3.1.2). Catalysed by glutamine synthetase: glnA_1 (B19861_11280), glnA_2 (B19861_14150).
* L-Glutamine => L-Glutamate. 2 L-Glutamate + NADP+ <=> L-Glutamine + 2-Oxoglutarate + NADPH + H+ (R00114, EC 1.4.1.13). Catalysed by glutamate synthase (NADPH) large chain: gltB (B19861_08290); glutamate synthase (NADPH) small chain: B19861_08300.
* L-Threonine <=> Glycine. L-Threonine <=> Glycine + Acetaldehyde (R00751, EC 4.1.2.48). Catalysed by threonine aldolase: B19861_05170.
* Glycine <=> L-Serine. 5,10-Methylenetetrahydrofolate + Glycine + H2O <=> Tetrahydrofolate + L-Serine (R00945, EC 2.1.2.1). Catalysed by glycine hydroxymethyltransferase: glyA (B19861_10800).
* L-Serine => Pyruvate. L-Serine <=> Pyruvate + Ammonia (R00220, EC 4.3.1.17, 4.3.1.19). Catalysed by L-serine dehydratase: B19861_07250; threonine dehydratase: ilvA.
* 2-Oxoglutarate <=> L-Glutamate. L-Alanine + 2-Oxoglutarate <=> Pyruvate + L-Glutamate (R00258, EC 2.6.1.2). Catalysed by alanine-synthesizing transaminase: B19861_09160.
* (S)-1-Pyrroline-5-carboxylate => L-Proline. L-Proline + NAD+ <=> (S)-1-Pyrroline-5-carboxylate + NADH + H+ (R01248, EC 1.5.1.2). Catalysed by pyrroline-5-carboxylate reductase: proC.
* L-Histidinol => L-Histidine. L-Histidinol + 2 NAD+ + H2O <=> L-Histidine + 2 NADH + 2 H+ (R01158, EC 1.1.1.23). Catalysed by histidinol dehydrogenase: hisD.
* L-Leucine <=> 4-Methyl-2-oxopentanoate. L-Leucine + 2-Oxoglutarate <=> 4-Methyl-2-oxopentanoate + L-Glutamate (R01090, EC 2.6.1.42). Catalysed by branched-chain amino acid aminotransferase: B19861_08240.

Modules complete in this genome:
* Valine/isoleucine biosynthesis, pyruvate => valine / 2-oxobutanoate => isoleucine (M00019)
* Serine biosynthesis, glycerate-3P => serine (M00020)
* Ornithine biosynthesis, glutamate => ornithine (M00028)
* Citrate cycle, first carbon oxidation, oxaloacetate => 2-oxoglutarate (M00010)
* Glycolysis, core module involving three-carbon compounds (M00002)
* PRPP biosynthesis, ribose-5P => PRPP (M00005)
* Pentose phosphate pathway, non-oxidative phase, fructose-6P => ribose-5P (M00007)
* Proline biosynthesis, glutamate => proline (M00015)
* Lysine biosynthesis, succinyl-DAP pathway, aspartate => lysine (M00016)
* Methionine biosynthesis, aspartate => homoserine => methionine (M00017)
* Threonine biosynthesis, aspartate => homoserine => threonine (M00018)
* Isoleucine biosynthesis, threonine => 2-oxobutanoate => isoleucine (M00570)
* Leucine biosynthesis, 2-oxoisovalerate => 2-oxoisocaproate (M00432)
* Arginine biosynthesis, ornithine => arginine (M00844)
